LPL_RA12 (Devlin-Moyer/macaw): Phenylalanine metabolism
Organism: Lactiplantibacillus plantarum WCFS1
3 reactions and 3 genes.

- NAD+ + CoA + Acetaldehyde ⇌ NADH + Acetyl-CoA + H+ in the system. acetaldehyde:NAD+ oxidoreductase (CoA-acetylating) (EC 1.2.1.10), encoded by lp_3662.
- 2-Oxoglutarate + L-Phenylalanine ⇌ L-Glutamate + Phenylpyruvate in the system. L-Phenylalanine:2-oxoglutarate aminotransferase (EC 2.6.1.1, 2.6.1.5, 2.6.1.9, 2.6.1.57), encoded by lp_2551.
- NAD+ + Phenylethyl alcohol ⇌ NADH + H+ + Phenylacetaldehyde in the system. Phenylethylalcohol:NAD+ oxidoreductase (EC 1.1.1.90), encoded by lp_3054.